One subsystem of L_lactis_310 (DriesClose/Validation-PaRMMoSaHN), a genome-scale metabolic model of an organism or community that the file does not name: 3 reactions and 1 gene.

1. ATP:lipoate adenylyltransferase, EC 6.3.1.20, 2.7.7.63
   ATP + Lipoate -> PPi + Lipoyl-AMP  (cytosol)
   Genes: MAHDIM_00670

2. rxn07585, EC 6.3.1.20, 2.7.7.63
   Lipoyl-AMP + Apoprotein -> 2 H+ + AMP + Protein N6-(lipoyl)lysine  (cytosol)
   Genes: MAHDIM_00670

3. ATP:lipoate adenylyltransferase, EC 6.3.1.20, 2.7.7.63
   ATP + (R)-Lipoic acid -> PPi + Lipoyl-AMP  (cytosol)
   Genes: MAHDIM_00670

Subsystem: lipoate biosynthesis and incorporation II